One subsystem of Oliveira2022 - GSM Model of the Xylella fastidiosa’s_iMS508 (dfasasfa/Xyllela-ecModel-from-GECKO), a genome-scale metabolic model of an organism or community that the file does not name: 13 reactions and 20 genes.

reaction | equation | compartment | EC | gene rule | PMID
0.7805755253526895dCTP+0.7810338247452169dTTP+0.8224640898296949dGTP+0.8490454545962848dATP=>3.233118894523886PPI+1e-DNA | 0.822464 dGTP + 0.781034 dTTP + 0.780576 dCTP + 0.849045 dATP → 3.23312 Diphosphate + e-DNA | cytoplasm | - | - | -
0.16e-RNA+0.13e-Lipid+0.49e-Protein+0.04e-DNA+0.070636364e-Cofactor+0.0505e-LPS+0.058863636e-Peptidoglycan+53.5ATP+53.5H2O=>1e-Biomass+53.5ADP+53.5H++53.5Orthophosphate | 0.16 e-RNA + 0.13 e-Lipid + 53.5 ATP + 53.5 H2O + 0.0505 e-LPS + 0.04 e-DNA + 0.0706364 e-Cofactor + 0.0588636 e-Peptidoglycan + 0.49 e-Protein → 53.5 ADP + e-Biomass + 53.5 Orthophosphate | cytoplasm | - | - | -
0.203e-Biomass+0.797FastidianGum=>1CoupledBiomass | 0.203 e-Biomass [cytoplasm] + 0.797 Fastidian Gum [extracellular] → Coupled Biomass [cytoplasm] | several | - | - | -
0.10007985884602436L-Cysteinyl-tRNA(Cys)+0.29786971765322895L-Asparaginyl-tRNA(Asn)+0.6821315637448675L-Valyl-tRNA(Val)+0.5316814315100646L-Seryl-tRNA(Ser)+0.9329775360103404L-Alanyl-tRNA+0.32251625005560813L-Lysyl-tRNA+0.3810733086829389Glutaminyl-tRNA+0.5070348991076855L-Threonyl-tRNA(Thr)+0.13241047914774665L-Tryptophanyl-tRNA(Trp)+0.610992708856182L-Arginyl-tRNA(Arg)+0.48936867832975633L-Isoleucyl-tRNA(Ile)+0.4830634174179589L-Aspartyl-tRNA(Asp)+0.24155325288065985L-Histidyl-tRNA(His)+0.47546550620533734L-Glutamyl-tRNA(Glu)+0.31796324844048324L-Phenylalanyl-tRNA(Phe)+0.2125835233610802L-Methionyl-tRNA+0.44494459632476885L-Prolyl-tRNA(Pro)+0.6904188884512618Glycyl-tRNA(Gly)+0.23914030565245492L-Tyrosyl-tRNA(Tyr)+0.9911180739851834L-Leucyl-tRNA=>0.10007985884602436tRNA(Cys)+0.32251625005560813tRNA(Lys)+0.13241047914774665tRNA(Trp)+0.47546550620533734tRNA(Glu)+0.44494459632476885tRNA(Pro)+0.31796324844048324tRNA(Phe)+1e-Protein+0.48936867832975633tRNA(Ile)+0.6821315637448675tRNA(Val)+0.9911180739851834tRNA(Leu)+0.9329775360103404tRNA(ala)+0.24155325288065985tRNA(His)+0.6904188884512618tRNA(Gly)+0.23914030565245492tRNA(Tyr)+9.08438724466363H2O+0.5316814315100646tRNA(Ser)+0.5070348991076855tRNA(Thr)+0.3810733086829389tRNA(Gln)+0.4830634174179589tRNA(Asp)+0.29786971765322895tRNA(Asn)+0.2125835233610802tRNA(Met)+0.610992708856182tRNA(Arg) | 0.322516 L-Lysyl-tRNA + 0.241553 L-Histidyl-tRNA(His) + 0.483063 L-Aspartyl-tRNA(Asp) + 0.489369 L-Isoleucyl-tRNA(Ile) + 0.475466 L-Glutamyl-tRNA(Glu) + 0.610993 L-Arginyl-tRNA(Arg) + 0.10008 L-Cysteinyl-tRNA(Cys) + 0.991118 L-Leucyl-tRNA + 0.23914 L-Tyrosyl-tRNA(Tyr) + 0.13241 L-Tryptophanyl-tRNA(Trp) + 0.317963 L-Phenylalanyl-tRNA(Phe) + 0.212584 L-Methionyl-tRNA + 0.932978 L-Alanyl-tRNA + 0.381073 Glutaminyl-tRNA + 0.690419 Glycyl-tRNA(Gly) + 0.29787 L-Asparaginyl-tRNA(Asn) + 0.682132 L-Valyl-tRNA(Val) + 0.444945 L-Prolyl-tRNA(Pro) + 0.531681 L-Seryl-tRNA(Ser) + 0.507035 L-Threonyl-tRNA(Thr) → 0.531681 tRNA(Ser) + 9.08439 H2O + 0.483063 tRNA(Asp) + 0.212584 tRNA(Met) + 0.322516 tRNA(Lys) + 0.10008 tRNA(Cys) + 0.29787 tRNA(Asn) + 0.682132 tRNA(Val) + 0.13241 tRNA(Trp) + 0.507035 tRNA(Thr) + 0.241553 tRNA(His) + 0.690419 tRNA(Gly) + 0.932978 tRNA(Ala) + 0.23914 tRNA(Tyr) + 0.444945 tRNA(Pro) + 0.610993 tRNA(Arg) + 0.475466 tRNA(Glu) + 0.317963 tRNA(Phe) + 0.489369 tRNA(Ile) + 0.991118 tRNA(Leu) + 0.381073 tRNA(Gln) + e-Protein | cytoplasm | - | - | -
ATP+H2O=>ADP+Orthophosphate | ATP + H2O → ADP + Orthophosphate | cytoplasm | - | - | -
0.086858247CoA+0.21692668Glutathione+0.14966838Tetrahydrofolate+0.100336176NAD++0.089556034NADP++0.177133531Riboflavin+0.084866262FAD+0.272877355Biotin+0.269752637Pyridoxalphosphate+0.091687182Ubiquinone-8+0.756273764Putrescine+0.458991728Spermidine+0.167320303S-Adenosyl-L-Methionine+0.108139562Heme+0.146088687FMN=>1e-Cofactor | 0.458992 Spermidine + 0.089556 NADP+ + 0.10814 Heme + 0.149668 Tetrahydrofolate + 0.0848663 FAD + 0.272877 Biotin + 0.0916872 Ubiquinone-8 + 0.146089 FMN + 0.100336 NAD+ + 0.216927 Glutathione + 0.756274 Putrescine + 0.0868583 CoA + 0.16732 S-Adenosyl-L-methionine + 0.269753 Pyridoxal phosphate + 0.177134 Riboflavin → e-Cofactor | cytoplasm | - | - | -
0.131128568Cardiolipin+0.131128568Phosphatidylethanolamine+0.331919188Phosphatidylglycerol+0.528612041Phosphatidylserine=>1e-Lipid | 0.528612 Phosphatidylserine + 0.131129 Cardiolipin + 0.131129 Phosphatidylethanolamine + 0.331919 Phosphatidylglycerol → e-Lipid | cytoplasm | - | - | -
0.6284340171753471UTP+0.993905780128739GTP+0.623154971410601ATP+0.8498132732085601CTP=>3.0953080419232473PPI+1e-RNA | 0.849813 CTP + 0.628434 UTP + 0.993906 GTP + 0.623155 ATP → 3.09531 Diphosphate + e-RNA | cytoplasm | - | - | -
16Glutaminyl-tRNA+35Glycyl-tRNA(Gly)+38L-Alanyl-tRNA+22L-Arginyl-tRNA(Arg)+21L-Asparaginyl-tRNA(Asn)+19L-Aspartyl-tRNA(Asp)+6L-Cysteinyl-tRNA(Cys)+17L-Glutamyl-tRNA(Glu)+6L-Histidyl-tRNA(His)+20L-Isoleucyl-tRNA(Ile)+43L-Leucyl-tRNA+20L-Lysyl-tRNA+7L-Methionyl-tRNA+17L-Phenylalanyl-tRNA(Phe)+27L-Prolyl-tRNA(Pro)+29L-Seryl-tRNA(Ser)+24L-Threonyl-tRNA(Thr)+5L-Tryptophanyl-tRNA(Trp)+17L-Tyrosyl-tRNA(Tyr)+33L-Valyl-tRNA(Val)+1401.04ATP+1401.04H2O=>1LesA+38tRNA(Ala)+22tRNA(Arg)+21tRNA(Asn)+19tRNA(Asp)+6tRNA(Cys)+16tRNA(Gln)+17tRNA(Glu)+35tRNA(Gly)+6tRNA(His)+20tRNA(Ile)+43tRNA(Leu)+20tRNA(Lys)+7tRNA(Met)+17tRNA(Phe)+27tRNA(Pro)+29tRNA(Ser)+24tRNA(Thr)+5tRNA(Trp)+17tRNA(Tyr)+33tRNA(Tyr)+1401.04Orthophosphate+1401.04ADP | 20 L-Lysyl-tRNA + 19 L-Aspartyl-tRNA(Asp) + 6 L-Histidyl-tRNA(His) + 17 L-Glutamyl-tRNA(Glu) + 20 L-Isoleucyl-tRNA(Ile) + 22 L-Arginyl-tRNA(Arg) + 6 L-Cysteinyl-tRNA(Cys) + 43 L-Leucyl-tRNA + 1401.04 ATP + 5 L-Tryptophanyl-tRNA(Trp) + 17 L-Tyrosyl-tRNA(Tyr) + 17 L-Phenylalanyl-tRNA(Phe) + 1401.04 H2O + 7 L-Methionyl-tRNA + 16 Glutaminyl-tRNA + 38 L-Alanyl-tRNA + 21 L-Asparaginyl-tRNA(Asn) + 35 Glycyl-tRNA(Gly) + 33 L-Valyl-tRNA(Val) + 27 L-Prolyl-tRNA(Pro) + 24 L-Threonyl-tRNA(Thr) + 29 L-Seryl-tRNA(Ser) → 1401.04 ADP + 29 tRNA(Ser) + 1401.04 Orthophosphate + 19 tRNA(Asp) + 20 tRNA(Lys) + 7 tRNA(Met) + 6 tRNA(Cys) + 21 tRNA(Asn) + 33 tRNA(Val) + 5 tRNA(Trp) + 24 tRNA(Thr) + 35 tRNA(Gly) + 6 tRNA(His) + 27 tRNA(Pro) + 17 tRNA(Tyr) + 38 tRNA(Ala) + 22 tRNA(Arg) + 17 tRNA(Phe) + 17 tRNA(Glu) + LesA + 20 tRNA(Ile) + 43 tRNA(Leu) + 16 tRNA(Gln) | cytoplasm | - | B9J09_RS01580 | -
0.012419942Octanoyl-[acp]+0.038913414Decanoyl-[acp]+0.010232277Dodecanoyl-[acp]+0.453691657Hexadecanoyl-[acp]+0.403566906Hexadecenoyl-[acp]+0.025661216Oleoyl-[acp]+0.055514588Linoleoyl-[acp]+H2O=>1FattyAcid+Acyl-carrierprotein | 0.0256611 Oleoyl-[acyl-carrier protein] + 0.0124199 Octanoyl-[acp] + 0.0389133 Decanoyl-[acp] + 0.403567 Hexadecenoyl-[acyl-carrier protein] + 0.453692 Hexadecanoyl-[acp] + 0.0102322 Dodecanoyl-[acyl-carrier protein] + H2O + 0.0555145 Linoleoyl-[acyl-carrier protein] → Fatty acid + Acyl-carrier protein | cytoplasm | - | - | -
ATP+FattyAcid+CoA=>AMP+Diphosphate+Acyl-CoA | CoA + Fatty acid + ATP → Acyl-CoA + Diphosphate + AMP | cytoplasm | - | - | -
0.010355992KDO2-LipidA+5.710466864dTDP-L-rhamnose+0.833658UDP-D-Xylose+0.010355992GDP-mannose+0.038835UDP-glucose+0.137217UDP-glucuronate=>1e-LPS+1.00971UDP+0.010355992GDP+5.710466864dTDP | 0.137217 UDP-glucuronate + 0.010356 GDP-mannose + 5.71047 dTDP-L-rhamnose + 0.010356 KDO2-lipid A + 0.833658 UDP-D-xylose + 0.038835 UDP-glucose → 1.00971 UDP + 0.010356 GDP + e-LPS + 5.71047 dTDP | cytoplasm | - | - | -
1.053776646UDP-N-acetyl-alpha-D-glucosamine+1.053776646UDP-N-acetylmuramate+1.053776646L-Lysine+1.053776646L-Alanine+1.053776646L-Glutamate+2.107553292D-Alanine=>1e-Peptidoglycan+2.107553292UDP+5.26888323H2O | 1.05378 L-Lysine + 2.10755 D-Alanine + 1.05378 L-Alanine + 1.05378 UDP-N-acetyl-alpha-D-glucosamine + 1.05378 UDP-N-acetylmuramate + 1.05378 L-Glutamate → 2.10756 UDP + 5.26888 H2O + e-Peptidoglycan | cytoplasm | - | murA and B9J09_RS10980 and B9J09_RS10480 and B9J09_RS09105 and B9J09_RS10505 and B9J09_RS10475 and B9J09_RS10500 and B9J09_RS10495 and B9J09_RS10485 and B9J09_RS10510 and B9J09_RS10095 and B9J09_RS01610 and B9J09_RS10110 and B9J09_RS08160 and B9J09_RS06765 and B9J09_RS03770 and B9J09_RS10490 and B9J09_RS06250 and B9J09_RS08155 | -

Subsystem: Biomass Pathway